Aminobenzoate degradation in Pseudomonas aeruginosa 2192
Subsystem of AGORA2 Pseudomonas aeruginosa 2192, a genome-scale metabolic model of Pseudomonas aeruginosa 2192, version 2.01. It holds 10 reactions and 17 genes.
Reactions are grouped by the subsystem they have in other AGORA2 strains.

1. 4 hydroxybenzoate carboxy lyase phenol forming (4HBZCL)
   4-hydroxybenzoate + proton ⇌ Carbon dioxide + Phenol  (cytoplasm)
   Genes: PA2G_RS25560

2. Aryl dialkyl phosphate hydrolase (ADAPH)
   Aryl dialkyl phosphate + Water ⇌ Dialkyl phosphate + proton + Phenol  (cytoplasm)
   Genes: PA2G_RS01530 or WP_004348811.1

3. 4-Nitrophenyl phosphate phosphohydrolase (4NTPPH2), EC 3.1.3.1, 3.1.3.2, 3.1.3.41
   4-nitrophenyl phosphate(2-) + Water → proton + hydrogenphosphate + 4-Hydroxynitrobenzene, p-Nitrophenol  (cytoplasm)
   Genes: WP_003112133.1 or WP_004352978.1 or PA2G_RS13905 or WP_003104245.1 or WP_003143075.1

4. ATP:anthranilate N-adenylyltransferase (AAT)
   anthranilate + ATP ⇌ N-Adenylylanthranilate + Diphosphate  (cytoplasm)
   Genes: PA2G_RS15965

5. 4-aminobenzoate,NADPH:oxygen oxidoreductase (1-hydroxylating, decarboxylating) (ABZOOR)
   4-Aminobenzoate + 2 proton + Nicotinamide adenine dinucleotide phosphate - reduced + O2 → 4-Aminophenol + Carbon dioxide + Water + Nicotinamide adenine dinucleotide phosphate  (cytoplasm)
   Genes: PA2G_RS06975 or PA2G_RS18160

6. 4-aminobenzoate,NADH:oxygen oxidoreductase (1-hydroxylating, decarboxylating) (ABZOR)
   4-Aminobenzoate + 2 proton + Nicotinamide adenine dinucleotide - reduced + O2 → 4-Aminophenol + Carbon dioxide + Water + Nicotinamide adenine dinucleotide  (cytoplasm)
   Genes: PA2G_RS18160 or PA2G_RS06975

7. Acylamide aminohydrolase (BZAMAH), EC 3.5.1.4
   Benzamide + Water → benzoate + Ammonium  (cytoplasm)
   Genes: PA2G_RS14265 or PA2G_RS16670

8. Digallate acylhydrolase (DGLTAH)
   Digallate + Water ⇌ 2 Gallate + proton  (cytoplasm)
   Genes: WP_004352157.1 or WP_003084070.1

9. Dihydrophloroglucinol hydrolase (DHPGH)
   Dihydrophloroglucinol + Water ⇌ 3-Hydroxy-5-oxohexanoate + proton  (cytoplasm)
   Genes: PA2G_RS11690

10. Mandelonitrile benzaldehyde-lyase (MNBZALDL)
   Benzaldehyde cyanohydrin ⇌ Benzaldehyde + hydrogen cyanide  (cytoplasm)
   Genes: WP_003119711.1